Biosynthesis of secondary metabolites - Desulforamulus reducens (part 2 of 2)
KEGG pathway drm01110
Organism: Desulforamulus reducens (Prokaryotes > Bacteria > Clostridia > Desulforamulus)
Derived from the reference map by orthology, which does not show that the pathway is active here.

## Further reactions
  Indoleglycerol phosphate <=> Indole. Indoleglycerol phosphate <=> Indole + D-Glyceraldehyde 3-phosphate (R02340, EC 4.2.1.20). Catalysed by tryptophan synthase alpha chain: Dred_0254; tryptophan synthase beta chain: Dred_0253, Dred_1361.
  L-Methionine <=> S-Adenosyl-L-methionine. Orthophosphate + Diphosphate + S-Adenosyl-L-methionine <=> ATP + L-Methionine + H2O (R00177, EC 2.5.1.6). Catalysed by S-adenosylmethionine synthetase: Dred_3096.
  (S)-Malate <=> Oxaloacetate. (S)-Malate + NAD+ <=> Oxaloacetate + NADH + H+ (R00342, EC 1.1.1.37). Catalysed by malate dehydrogenase: Dred_1867.
  L-Arogenate <=> L-Phenylalanine. L-Arogenate <=> L-Phenylalanine + H2O + CO2 (R00691, EC 4.2.1.51). Catalysed by chorismate mutase / prephenate dehydratase: Dred_0783.
  trans,trans-Farnesyl diphosphate <=> di-trans,poly-cis-Undecaprenyl diphosphate. trans,trans-Farnesyl diphosphate + 8 Isopentenyl diphosphate <=> di-trans,poly-cis-Undecaprenyl diphosphate + 8 Diphosphate (R06447, EC 2.5.1.31). Catalysed by undecaprenyl diphosphate synthase: Dred_1450, Dred_1973.
  trans,trans-Farnesyl diphosphate <=> all-trans-Heptaprenyl diphosphate. trans,trans-Farnesyl diphosphate + 4 Isopentenyl diphosphate <=> all-trans-Heptaprenyl diphosphate + 4 Diphosphate (R09247, EC 2.5.1.30). Catalysed by heptaprenyl diphosphate synthase component 2: Dred_2166.
  trans,trans-Farnesyl diphosphate <=> all-trans-Octaprenyl diphosphate. trans,trans-Farnesyl diphosphate + 5 Isopentenyl diphosphate <=> all-trans-Octaprenyl diphosphate + 5 Diphosphate (R09248, EC 2.5.1.90). Catalysed by octaprenyl-diphosphate synthase: Dred_2199.
  Acyl-carrier protein + Malonyl-CoA <=> Malonyl-[acyl-carrier protein]. Malonyl-CoA + Acyl-carrier protein <=> CoA + Malonyl-[acyl-carrier protein] (R01626, EC 2.3.1.39). Catalysed by [acyl-carrier-protein] S-malonyltransferase: Dred_2073.
  Acetyl-CoA <=> Malonyl-CoA. ATP + Acetyl-CoA + HCO3- <=> ADP + Orthophosphate + Malonyl-CoA (R00742, EC 6.4.1.2). Catalysed by acetyl-CoA carboxylase, biotin carboxylase subunit: Dred_1065; acetyl-CoA carboxylase carboxyl transferase subunit alpha: Dred_2314; acetyl-CoA carboxylase carboxyl transferase subunit beta: Dred_2315.
  Propanoyl-CoA + Acetyl-CoA <=> 2-Methylacetoacetyl-CoA. Propanoyl-CoA + Acetyl-CoA <=> CoA + 2-Methylacetoacetyl-CoA (R00927, EC 2.3.1.16). Catalysed by acetyl-CoA acyltransferase: Dred_0348.
  Malonyl-CoA <=> Dodecanoyl-[acyl-carrier protein]. Malonyl-CoA + Acetyl-CoA <=> Dodecanoyl-[acyl-carrier protein] (R11671). Catalysed by 3-oxoacyl-[acyl-carrier protein] reductase: Dred_2072; [acyl-carrier-protein] S-malonyltransferase: Dred_2073.
  L-Aspartate <=> Oxaloacetate. L-Aspartate + 2-Oxoglutarate <=> Oxaloacetate + L-Glutamate (R00355, EC 2.6.1.1). Catalysed by aspartate aminotransferase: Dred_1696; aspartate aminotransferase: Dred_1148.
  Pyruvate <=> Phosphoenolpyruvate. ATP + Pyruvate + H2O <=> AMP + Phosphoenolpyruvate + Orthophosphate (R00199, EC 2.7.9.2). Catalysed by pyruvate, water dikinase: Dred_2466.
  Pyruvate <=> Phosphoenolpyruvate. ATP + Pyruvate <=> ADP + Phosphoenolpyruvate (R00200, EC 2.7.1.40). Catalysed by pyruvate kinase: Dred_0381, Dred_2312.
  Pyruvate <=> Acetyl-CoA. Pyruvate + CoA + NAD+ <=> Acetyl-CoA + CO2 + NADH + H+ (R00209, EC 1.2.1.104). Catalysed by dihydrolipoyl dehydrogenase: Dred_0365, Dred_0608, Dred_2832.
  Pyruvate <=> Acetyl-CoA. 2 Reduced ferredoxin + Acetyl-CoA + CO2 + 2 H+ <=> 2 Oxidized ferredoxin + Pyruvate + CoA (R01196, EC 1.2.7.11). Catalysed by 2-oxoglutarate/2-oxoacid ferredoxin oxidoreductase subunit alpha: Dred_0047, Dred_2825; 2-oxoglutarate/2-oxoacid ferredoxin oxidoreductase subunit beta: Dred_0048, Dred_2824.
  4-Coumarate <=> 4-Hydroxystyrene. 4-Coumarate <=> 4-Hydroxystyrene + CO2 (R02952, EC 4.1.1.102). Catalysed by flavin prenyltransferase: Dred_2477.
  (S)-4-Hydroxymandelate <=> 4-Hydroxyphenylglyoxylate. (S)-4-Hydroxymandelate + Oxygen <=> 4-Hydroxyphenylglyoxylate + Hydrogen peroxide (R06633, EC 1.1.3.46). Catalysed by 4-hydroxymandelate oxidase: Dred_1257.
  L-Tyrosine <=> 3-(4-Hydroxyphenyl)pyruvate. L-Tyrosine + 2-Oxoglutarate <=> 3-(4-Hydroxyphenyl)pyruvate + L-Glutamate (R00734, EC 2.6.1.1, 2.6.1.9). Catalysed by aspartate aminotransferase: Dred_1696; histidinol-phosphate aminotransferase: Dred_2354; aspartate aminotransferase: Dred_1148.
  Dimethylallyl diphosphate <=> tRNA containing 6-isopentenyladenosine. Dimethylallyl diphosphate + tRNA adenine <=> Diphosphate + tRNA containing 6-isopentenyladenosine (R01122, EC 2.5.1.75). Catalysed by tRNA dimethylallyltransferase: Dred_1882.
  Dimethylallyl diphosphate <=> 1-Hydroxy-2-methyl-2-butenyl 4-diphosphate. Dimethylallyl diphosphate + 2 Oxidized ferredoxin + H2O <=> 1-Hydroxy-2-methyl-2-butenyl 4-diphosphate + 2 Reduced ferredoxin + 2 H+ (R08210, EC 1.17.7.4). Catalysed by 4-hydroxy-3-methylbut-2-en-1-yl diphosphate reductase: Dred_1154.
  Chorismate <=> 3-[(1-Carboxyvinyl)oxy]benzoate. Chorismate <=> 3-[(1-Carboxyvinyl)oxy]benzoate + H2O (R10666, EC 4.2.1.151). Catalysed by chorismate dehydratase: Dred_2194.
  3-[(1-Carboxyvinyl)oxy]benzoate <=> 6-Amino-6-deoxyfutalosine. S-Adenosyl-L-methionine + 3-[(1-Carboxyvinyl)oxy]benzoate + H2O <=> 6-Amino-6-deoxyfutalosine + L-Methionine + HCO3- (R10667, EC 2.5.1.120). Catalysed by aminodeoxyfutalosine synthase: Dred_2195.
  Dehypoxanthine futalosine <=> Cyclic dehypoxanthine futalosine. Dehypoxanthine futalosine + S-Adenosyl-L-methionine <=> Cyclic dehypoxanthine futalosine + 5'-Deoxyadenosine + L-Methionine (R08588, EC 1.21.98.1). Catalysed by cyclic dehypoxanthinyl futalosine synthase: Dred_2193.
  Cyclic dehypoxanthine futalosine <=> 1,4-Dihydroxy-6-naphthoate. Cyclic dehypoxanthine futalosine <=> 1,4-Dihydroxy-6-naphthoate + Glycerone (R08589, EC 4.1.99.29). Catalysed by 5,8-dihydroxy-2-naphthoate synthase: Dred_3234.
  Futalosine <=> Dehypoxanthine futalosine. Futalosine + H2O <=> Dehypoxanthine futalosine + Hypoxanthine (R08587, EC 3.2.2.26). Catalysed by futalosine hydrolase: Dred_3235.
  2-Oxoglutarate <=> Succinyl-CoA. 2 Reduced ferredoxin + Succinyl-CoA + CO2 + 2 H+ <=> 2 Oxidized ferredoxin + 2-Oxoglutarate + CoA (R01197, EC 1.2.7.11, 1.2.7.3). Catalysed by 2-oxoglutarate/2-oxoacid ferredoxin oxidoreductase subunit alpha: Dred_0047, Dred_2825; 2-oxoglutarate/2-oxoacid ferredoxin oxidoreductase subunit beta: Dred_0048, Dred_2824; 2-oxoglutarate ferredoxin oxidoreductase subunit delta: Dred_0050, Dred_2822; 2-oxoglutarate ferredoxin oxidoreductase subunit gamma: Dred_0049, Dred_2823.
  2-Oxoglutarate <=> Succinyl-CoA. 2-Oxoglutarate + CoA + NAD+ <=> Succinyl-CoA + CO2 + NADH + H+ (R08549, EC 1.2.1.105). Catalysed by dihydrolipoyl dehydrogenase: Dred_0365, Dred_0608, Dred_2832.
  L-Glutamate <=> 2-Oxoglutarate. 2 L-Glutamate + NADP+ <=> L-Glutamine + 2-Oxoglutarate + NADPH + H+ (R00114, EC 1.4.1.13). Catalysed by glutamate synthase (NADPH) large chain: Dred_2805; glutamate synthase (NADPH) small chain: Dred_1071, Dred_2804, Dred_2969.
  L-Glutamate <=> L-Glutamyl 5-phosphate. ATP + L-Glutamate <=> ADP + L-Glutamyl 5-phosphate (R00239, EC 2.7.2.11). Catalysed by glutamate 5-kinase: Dred_1170.
  L-Glutamate <=> N-Acetyl-L-glutamate. Acetyl-CoA + L-Glutamate <=> CoA + N-Acetyl-L-glutamate (R00259, EC 2.3.1.1). Catalysed by amino-acid N-acetyltransferase: Dred_2898; glutamate N-acetyltransferase / amino-acid N-acetyltransferase: Dred_0272.
  N-Acetyl-L-glutamate <=> N-Acetyl-L-glutamate 5-phosphate. ATP + N-Acetyl-L-glutamate <=> ADP + N-Acetyl-L-glutamate 5-phosphate (R02649, EC 2.7.2.8). Catalysed by acetylglutamate kinase: Dred_0273.
  3-Phospho-D-glycerate <=> 3-Phospho-D-glyceroyl phosphate. ATP + 3-Phospho-D-glycerate <=> ADP + 3-Phospho-D-glyceroyl phosphate (R01512, EC 2.7.2.3). Catalysed by phosphoglycerate kinase: Dred_0133, Dred_2990.
  3-Phospho-D-glycerate <=> 3-Phosphonooxypyruvate. 3-Phospho-D-glycerate + NAD+ <=> 3-Phosphonooxypyruvate + NADH + H+ (R01513, EC 1.1.1.95). Catalysed by D-3-phosphoglycerate dehydrogenase / 2-oxoglutarate reductase: Dred_0014.
  L-Serine <=> Pyruvate. L-Serine <=> Pyruvate + Ammonia (R00220, EC 4.3.1.17, 4.3.1.19). Catalysed by L-serine dehydratase: Dred_1252, Dred_1253; threonine dehydratase: Dred_0097.
  L-Serine <=> O-Phospho-L-serine. O-Phospho-L-serine + H2O <=> L-Serine + Orthophosphate (R00582, EC 3.1.3.3). Catalysed by phosphoserine phosphatase: Dred_1908.
  L-Homocysteine <=> L-Methionine. 5-Methyltetrahydrofolate + L-Homocysteine <=> Tetrahydrofolate + L-Methionine (R00946, EC 2.1.1.13). Catalysed by 5-methyltetrahydrofolate--homocysteine methyltransferase: Dred_2207; methionine synthase / methylenetetrahydrofolate reductase (NADH): Dred_1750.
  2-(2'-Methylthio)ethylmalic acid <=> 3-(2'-Methylthio)ethylmalic acid (R08620, EC 4.2.1.170). Catalysed by 3-isopropylmalate/(R)-2-methylmalate dehydratase large subunit: Dred_0286, Dred_2338.
  2-Oxo-5-methylthiopentanoic acid <=> Homomethionine. 2-Oxo-5-methylthiopentanoic acid + L-Amino acid <=> Homomethionine + 2-Oxo acid (R08622, EC 2.6.1.-). Catalysed by branched-chain amino acid aminotransferase: Dred_2144.
  L-Homocysteine <=> L-Methionine. 5-Methyltetrahydropteroyltri-L-glutamate + L-Homocysteine <=> Tetrahydropteroyltri-L-glutamate + L-Methionine (R04405, EC 2.1.1.14). Catalysed by 5-methyltetrahydropteroyltriglutamate--homocysteine methyltransferase: Dred_1751.
  2-Phospho-D-glycerate <=> Phosphoenolpyruvate. 2-Phospho-D-glycerate <=> Phosphoenolpyruvate + H2O (R00658, EC 4.2.1.11). Catalysed by enolase 1/2/3: Dred_0136, Dred_2987.
  2-Phospho-D-glycerate <=> 3-Phospho-D-glycerate (R01518, EC 5.4.2.12). Catalysed by 2,3-bisphosphoglycerate-independent phosphoglycerate mutase: Dred_0135, Dred_2988.
  Ammonia <=> L-Glutamine. L-Glutamine + H2O <=> L-Glutamate + Ammonia (R00256, EC 3.5.1.2, 6.3.5.5). Catalysed by carbamoyl-phosphate synthase large subunit: Dred_0275, Dred_1684, Dred_2232; carbamoyl-phosphate synthase small subunit: Dred_1683; phosphoribosylformylglycinamidine synthase subunit PurQ / glutaminase: Dred_2367.
  L-Proline <=> (S)-1-Pyrroline-5-carboxylate. L-Proline + NAD+ <=> (S)-1-Pyrroline-5-carboxylate + NADH + H+ (R01248, EC 1.5.1.2). Catalysed by pyrroline-5-carboxylate reductase: Dred_1168.
  L-Proline <=> (S)-1-Pyrroline-5-carboxylate. L-Proline + NADP+ <=> (S)-1-Pyrroline-5-carboxylate + NADPH + H+ (R01251, EC 1.5.1.2). Catalysed by pyrroline-5-carboxylate reductase: Dred_1168.
  ATP + Glycerol <=> ADP + sn-Glycerol 3-phosphate (R00847, EC 2.7.1.30). Catalysed by glycerol kinase: Dred_2845.
  CDP-diacylglycerol <=> Phosphatidylserine. CDP-diacylglycerol + L-Serine <=> CMP + Phosphatidylserine (R01800, EC 2.7.8.8). Catalysed by CDP-diacylglycerol---serine O-phosphatidyltransferase: Dred_1744.
  Phosphatidylserine <=> Phosphatidylethanolamine. Phosphatidylserine <=> Phosphatidylethanolamine + CO2 (R02055, EC 4.1.1.65). Catalysed by phosphatidylserine decarboxylase: Dred_0445.
  Phosphatidate <=> CDP-diacylglycerol. CTP + Phosphatidate <=> Diphosphate + CDP-diacylglycerol (R01799, EC 2.7.7.41). Catalysed by phosphatidate cytidylyltransferase: Dred_1972.
  Phosphatidate <=> 1-Acyl-sn-glycerol 3-phosphate. Phosphatidate + CoA <=> 1-Acyl-sn-glycerol 3-phosphate + Acyl-CoA (R02241, EC 2.3.1.51). Catalysed by 1-acyl-sn-glycerol-3-phosphate acyltransferase: Dred_1153.
  Phosphatidylcholine <=> 1,2-Diacyl-sn-glycerol. Phosphatidylcholine + H2O <=> 1,2-Diacyl-sn-glycerol + Choline phosphate (R01312, EC 3.1.4.3). Catalysed by phospholipase C: Dred_2741.
  1,2-Diacyl-sn-glycerol <=> Phosphatidate. ATP + 1,2-Diacyl-sn-glycerol <=> ADP + Phosphatidate (R02240, EC 2.7.1.107). Catalysed by diacylglycerol kinase (ATP): Dred_2481.
  Phosphatidylethanolamine <=> 1,2-Diacyl-sn-glycerol. Phosphatidylethanolamine + H2O <=> 1,2-Diacyl-sn-glycerol + Ethanolamine phosphate (R02052, EC 3.1.4.3). Catalysed by phospholipase C: Dred_2741.
  ADP <=> ATP. ATP + NDP <=> ADP + Nucleoside triphosphate (R00331, EC 2.7.4.6). Catalysed by nucleoside-diphosphate kinase: Dred_0127.
  L-Glutamate 5-semialdehyde <=> L-Glutamyl 5-phosphate. L-Glutamate 5-semialdehyde + Orthophosphate + NADP+ <=> L-Glutamyl 5-phosphate + NADPH + H+ (R03313, EC 1.2.1.41). Catalysed by glutamate-5-semialdehyde dehydrogenase: Dred_1169.
  N-Acetyl-L-glutamate 5-semialdehyde <=> N-Acetyl-L-glutamate 5-phosphate. N-Acetyl-L-glutamate 5-semialdehyde + Orthophosphate + NADP+ <=> N-Acetyl-L-glutamate 5-phosphate + NADPH + H+ (R03443, EC 1.2.1.38). Catalysed by N-acetyl-gamma-glutamyl-phosphate reductase: Dred_0271.
  S-Adenosylmethioninamine + Putrescine <=> Spermidine. S-Adenosylmethioninamine + Putrescine <=> 5'-Methylthioadenosine + Spermidine (R01920, EC 2.5.1.16). Catalysed by spermidine synthase: Dred_0488, Dred_2930.
  sn-Glycerol 3-phosphate <=> Glycerone phosphate. sn-Glycerol 3-phosphate + NAD+ <=> Glycerone phosphate + NADH + H+ (R00842, EC 1.1.1.94). Catalysed by glycerol-3-phosphate dehydrogenase (NAD(P)+): Dred_1162.
  sn-Glycerol 3-phosphate <=> Glycerone phosphate. sn-Glycerol 3-phosphate + NADP+ <=> Glycerone phosphate + NADPH + H+ (R00844, EC 1.1.1.94). Catalysed by glycerol-3-phosphate dehydrogenase (NAD(P)+): Dred_1162.
  sn-Glycerol 3-phosphate <=> Glycerone phosphate. sn-Glycerol 3-phosphate + FAD <=> Glycerone phosphate + FADH2 (R00848, EC 1.1.5.3). Catalysed by glycerol-3-phosphate dehydrogenase: Dred_2844; glycerol-3-phosphate dehydrogenase subunit B: Dred_2843; glycerol-3-phosphate dehydrogenase subunit C: Dred_2842.
  sn-Glycerol 3-phosphate <=> 1-Acyl-sn-glycerol 3-phosphate. Acyl phosphate + sn-Glycerol 3-phosphate <=> 1-Acyl-sn-glycerol 3-phosphate + Orthophosphate (R12241, EC 2.3.1.275). Catalysed by acyl phosphate:glycerol-3-phosphate acyltransferase: Dred_1161.
  D-Ribulose 5-phosphate <=> D-Xylulose 5-phosphate (R01529, EC 5.1.3.1). Catalysed by ribulose-phosphate 3-epimerase: Dred_1716.
  2-Polyprenyl-6-methoxy-1,4-benzoquinone <=> 2-Polyprenyl-3-methyl-6-methoxy-1,4-benzoquinone. 2-Polyprenyl-6-methoxy-1,4-benzoquinone + S-Adenosyl-L-methionine <=> 2-Polyprenyl-3-methyl-6-methoxy-1,4-benzoquinone + S-Adenosyl-L-homocysteine (R08774). Catalysed by demethylmenaquinone methyltransferase / 2-methoxy-6-polyprenyl-1,4-benzoquinol methylase: Dred_2198.
  D-Fructose 6-phosphate <=> D-Fructose 1,6-bisphosphate. ATP + D-Fructose 6-phosphate <=> ADP + D-Fructose 1,6-bisphosphate (R00756, EC 2.7.1.11). Catalysed by 6-phosphofructokinase 1: Dred_2313; ATP-dependent phosphofructokinase / diphosphate-dependent phosphofructokinase: Dred_1798.
  D-Fructose 1,6-bisphosphate <=> Glycerone phosphate + D-Glyceraldehyde 3-phosphate (R01068, EC 4.1.2.13). Catalysed by fructose-bisphosphate aldolase, class II: Dred_3176.
  D-Glyceraldehyde 3-phosphate <=> Glycerone phosphate (R01015, EC 5.3.1.1). Catalysed by triosephosphate isomerase (TIM): Dred_0134, Dred_2989.
  D-Glyceraldehyde 3-phosphate <=> 3-Phospho-D-glyceroyl phosphate. D-Glyceraldehyde 3-phosphate + Orthophosphate + NAD+ <=> 3-Phospho-D-glyceroyl phosphate + NADH + H+ (R01061, EC 1.2.1.12). Catalysed by glyceraldehyde 3-phosphate dehydrogenase (phosphorylating): Dred_0132, Dred_2991.
  D-Glyceraldehyde 3-phosphate + D-Fructose 6-phosphate <=> D-Erythrose 4-phosphate + D-Xylulose 5-phosphate. D-Fructose 6-phosphate + D-Glyceraldehyde 3-phosphate <=> D-Erythrose 4-phosphate + D-Xylulose 5-phosphate (R01067, EC 2.2.1.1). Catalysed by transketolase: Dred_3074, Dred_3075.
  D-Glyceraldehyde 3-phosphate + Sedoheptulose 7-phosphate <=> D-Xylulose 5-phosphate + D-Ribose 5-phosphate. Sedoheptulose 7-phosphate + D-Glyceraldehyde 3-phosphate <=> D-Ribose 5-phosphate + D-Xylulose 5-phosphate (R01641, EC 2.2.1.1). Catalysed by transketolase: Dred_3074, Dred_3075.
  D-Ribose 5-phosphate <=> 5-Phospho-alpha-D-ribose 1-diphosphate. ATP + D-Ribose 5-phosphate <=> AMP + 5-Phospho-alpha-D-ribose 1-diphosphate (R01049, EC 2.7.6.1). Catalysed by ribose-phosphate pyrophosphokinase: Dred_0100.
  D-Ribose 5-phosphate <=> D-Ribulose 5-phosphate (R01056, EC 5.3.1.6). Catalysed by ribose 5-phosphate isomerase B: Dred_3163.
  D-Glyceraldehyde 3-phosphate + Sedoheptulose 7-phosphate <=> D-Erythrose 4-phosphate + D-Fructose 6-phosphate. Sedoheptulose 7-phosphate + D-Glyceraldehyde 3-phosphate <=> D-Erythrose 4-phosphate + D-Fructose 6-phosphate (R08575, EC 2.2.1.2). Catalysed by transaldolase: Dred_3175.
  D-Fructose 6-phosphate <=> D-Fructose 1,6-bisphosphate. D-Fructose 1,6-bisphosphate + H2O <=> D-Fructose 6-phosphate + Orthophosphate (R00762, EC 3.1.3.11). Catalysed by fructose-1,6-bisphosphatase II: Dred_1352.
  D-Fructose 6-phosphate <=> D-Fructose 1,6-bisphosphate. Diphosphate + D-Fructose 6-phosphate <=> Orthophosphate + D-Fructose 1,6-bisphosphate (R00764, EC 2.7.1.90). Catalysed by ATP-dependent phosphofructokinase / diphosphate-dependent phosphofructokinase: Dred_1798.
  L-2-Aminoadipate <=> 2-Oxoadipate. L-2-Aminoadipate + 2-Oxoglutarate <=> 2-Oxoadipate + L-Glutamate (R01939, EC 2.6.1.39). Catalysed by 2-aminoadipate transaminase: Dred_2905, Dred_2906.
  2-Oxoadipate <=> Glutaryl-CoA. 2-Oxoadipate + CoA + NAD+ <=> Glutaryl-CoA + CO2 + NADH + H+ (R01933, EC 1.2.1.-). Catalysed by dihydrolipoyl dehydrogenase: Dred_0365, Dred_0608, Dred_2832.
  Indole <=> L-Tryptophan. L-Serine + Indole <=> L-Tryptophan + H2O (R00674, EC 4.2.1.20). Catalysed by tryptophan synthase alpha chain: Dred_0254; tryptophan synthase beta chain: Dred_0253, Dred_1361.
  S-Adenosyl-L-methionine <=> S-Adenosylmethioninamine. S-Adenosyl-L-methionine + H+ <=> S-Adenosylmethioninamine + CO2 (R00178, EC 4.1.1.50). Catalysed by S-adenosylmethionine decarboxylase: Dred_1479, Dred_2200.
  L-Arginine <=> Agmatine. L-Arginine <=> Agmatine + CO2 (R00566, EC 4.1.1.19). Catalysed by arginine decarboxylase: Dred_0058, Dred_1815; arginine decarboxylase: Dred_0487.
  Agmatine <=> Putrescine. Agmatine + H2O <=> Putrescine + Urea (R01157, EC 3.5.3.11). Catalysed by agmatinase: Dred_0489.
  Prephenate <=> 3-(4-Hydroxyphenyl)pyruvate. Prephenate + NAD+ <=> 3-(4-Hydroxyphenyl)pyruvate + CO2 + NADH + H+ (R01728, EC 1.3.1.12). Catalysed by prephenate dehydrogenase: Dred_1150.
  Isocitrate <=> Oxalosuccinate. Isocitrate + NADP+ <=> Oxalosuccinate + NADPH + H+ (R01899, EC 1.1.1.42). Catalysed by isocitrate dehydrogenase: Dred_3254.
  Oxalosuccinate <=> 2-Oxoglutarate. Oxalosuccinate <=> 2-Oxoglutarate + CO2 (R00268, EC 1.1.1.42). Catalysed by isocitrate dehydrogenase: Dred_3254.
  (S)-Malate <=> Fumarate. (S)-Malate <=> Fumarate + H2O (R01082, EC 4.2.1.2). Catalysed by fumarate hydratase subunit alpha: Dred_1872; fumarate hydratase subunit beta: Dred_1871.
  D-Glucose 1-phosphate <=> alpha-D-Glucose 6-phosphate (R00959, EC 5.4.2.2). Catalysed by phosphomannomutase / phosphoglucomutase: Dred_1398.
  alpha-D-Glucose 6-phosphate <=> beta-D-Glucose 6-phosphate (R02739, EC 5.3.1.9). Catalysed by glucose-6-phosphate isomerase: Dred_2902.
  alpha-D-Glucose 6-phosphate <=> beta-D-Fructose 6-phosphate (R02740, EC 5.3.1.9). Catalysed by glucose-6-phosphate isomerase: Dred_2902.
  alpha-D-Glucose 6-phosphate <=> D-Fructose 6-phosphate (R13199, EC 5.3.1.9). Catalysed by glucose-6-phosphate isomerase: Dred_2902.
  D-Glucose 1-phosphate <=> D-Glucose 6-phosphate (R08639, EC 5.4.2.2). Catalysed by phosphomannomutase / phosphoglucomutase: Dred_1398.
  D-Glucose 6-phosphate <=> D-Glucose. ATP + D-Glucose <=> ADP + D-Glucose 6-phosphate (R00299, EC 2.7.1.1). Catalysed by hexokinase: Dred_1810.
  D-Glucose 6-phosphate <=> D-Fructose 6-phosphate (R00771, EC 5.3.1.9). Catalysed by glucose-6-phosphate isomerase: Dred_2902.
  Starch <=> D-Glucose 1-phosphate. Starch + Orthophosphate <=> Amylose + D-Glucose 1-phosphate (R02111, EC 2.4.1.1). Catalysed by glycogen phosphorylase: Dred_0443, Dred_1364; 4-alpha-glucanotransferase: Dred_1459.
  Succinate <=> Fumarate. Quinone + Succinate <=> Hydroquinone + Fumarate (R02164, EC 1.3.5.1). Catalysed by succinate dehydrogenase flavoprotein subunit: Dred_1869; succinate dehydrogenase iron-sulfur subunit: Dred_1868; succinate dehydrogenase cytochrome b subunit: Dred_1870.
  L-Threonine <=> Glycine. L-Threonine <=> Glycine + Acetaldehyde (R00751, EC 4.1.2.48). Catalysed by threonine aldolase: Dred_0105.
  L-Threonine <=> 2-Oxobutanoate. L-Threonine <=> 2-Oxobutanoate + Ammonia (R00996, EC 4.3.1.19). Catalysed by threonine dehydratase: Dred_0097.
  Aminofructose 6-phosphate <=> Iminoerythrose 4-phosphate. Aminofructose 6-phosphate + D-Ribose 5-phosphate <=> Iminoerythrose 4-phosphate + Sedoheptulose 7-phosphate (R06590, EC 2.2.1.1). Catalysed by transketolase: Dred_3074, Dred_3075.
  AMP <=> ADP. ATP + AMP <=> 2 ADP (R00127, EC 2.7.4.3). Catalysed by adenylate kinase: Dred_1718.
  IMP <=> 1-(5'-Phosphoribosyl)-5-formamido-4-imidazolecarboxamide. IMP + H2O <=> 1-(5'-Phosphoribosyl)-5-formamido-4-imidazolecarboxamide (R01127, EC 3.5.4.10). Catalysed by phosphoribosylaminoimidazolecarboxamide formyltransferase / IMP cyclohydrolase: Dred_2362.
  IMP <=> Xanthosine 5'-phosphate. IMP + NAD+ + H2O <=> Xanthosine 5'-phosphate + NADH + H+ (R01130, EC 1.1.1.205). Catalysed by IMP dehydrogenase: Dred_1906.
  Xanthosine 5'-phosphate <=> Xanthine. Xanthosine 5'-phosphate + Diphosphate <=> Xanthine + 5-Phospho-alpha-D-ribose 1-diphosphate (R02142, EC 2.4.2.22, 2.4.2.8). Catalysed by hypoxanthine phosphoribosyltransferase: Dred_2376; xanthine phosphoribosyltransferase: Dred_2173.
  Xanthosine 5'-phosphate <=> Xanthosine. Xanthosine 5'-phosphate + H2O <=> Xanthosine + Orthophosphate (R02719, EC 3.1.3.5). Catalysed by 5'/3'-nucleotidase: Dred_1760.
  Sulfate <=> Adenylyl sulfate. ATP + Sulfate <=> Diphosphate + Adenylyl sulfate (R00529, EC 2.7.7.4). Catalysed by sulfate adenylyltransferase: Dred_0635.
  L-Asparagine <=> L-Aspartate. ATP + L-Aspartate + L-Glutamine + H2O <=> AMP + Diphosphate + L-Asparagine + L-Glutamate (R00578, EC 6.3.5.4). Catalysed by asparagine synthase (glutamine-hydrolysing): Dred_2812.
  (S)-Lactate <=> Pyruvate. (S)-Lactate + NAD+ <=> Pyruvate + NADH + H+ (R00703, EC 1.1.1.27). Catalysed by L-lactate dehydrogenase: Dred_2797.
  Ethanol <=> Acetaldehyde. Ethanol + NAD+ <=> Acetaldehyde + NADH + H+ (R00754, EC 1.1.1.1). Catalysed by acetaldehyde dehydrogenase / alcohol dehydrogenase: Dred_1495; alcohol dehydrogenase: Dred_2277.
  5-Phosphoribosylamine <=> 5-Phospho-alpha-D-ribose 1-diphosphate. 5-Phosphoribosylamine + Diphosphate + L-Glutamate <=> L-Glutamine + 5-Phospho-alpha-D-ribose 1-diphosphate + H2O (R01072, EC 2.4.2.14). Catalysed by amidophosphoribosyltransferase: Dred_2365.
  L-Leucine <=> 4-Methyl-2-oxopentanoate. L-Leucine + 2-Oxoglutarate <=> 4-Methyl-2-oxopentanoate + L-Glutamate (R01090, EC 2.6.1.42). Catalysed by branched-chain amino acid aminotransferase: Dred_2144.
  Butanoyl-CoA <=> Crotonoyl-CoA. Butanoyl-CoA + FAD <=> FADH2 + Crotonoyl-CoA (R01175, EC 1.3.8.1). Catalysed by butyryl-CoA dehydrogenase: Dred_1782.
  beta-D-Glucose <=> beta-D-Glucose 6-phosphate. ATP + beta-D-Glucose <=> ADP + beta-D-Glucose 6-phosphate (R01600, EC 2.7.1.1). Catalysed by hexokinase: Dred_1810.
  Apo-[acyl-carrier protein] <=> Acyl-carrier protein. CoA + Apo-[acyl-carrier protein] <=> Adenosine 3',5'-bisphosphate + Acyl-carrier protein (R01625, EC 2.7.8.7). Catalysed by holo-[acyl-carrier protein] synthase: Dred_2868.
  alpha-D-Glucose <=> alpha-D-Glucose 6-phosphate. ATP + alpha-D-Glucose <=> ADP + alpha-D-Glucose 6-phosphate (R01786, EC 2.7.1.1). Catalysed by hexokinase: Dred_1810.
  N-Acetylornithine <=> N-Acetyl-L-glutamate 5-semialdehyde. N-Acetylornithine + 2-Oxoglutarate <=> N-Acetyl-L-glutamate 5-semialdehyde + L-Glutamate (R02283, EC 2.6.1.11). Catalysed by acetylornithine/N-succinyldiaminopimelate aminotransferase: Dred_0274.
  (S)-3-Hydroxybutanoyl-CoA <=> Crotonoyl-CoA. (S)-3-Hydroxybutanoyl-CoA <=> Crotonoyl-CoA + H2O (R03026, EC 4.2.1.150). Catalysed by short-chain-enoyl-CoA hydratase: Dred_0401, Dred_1492, Dred_1781.
  (S)-2-Methylbutanoyl-CoA <=> 2-Methylbut-2-enoyl-CoA. (S)-2-Methylbutanoyl-CoA + Acceptor <=> 2-Methylbut-2-enoyl-CoA + Reduced acceptor (R03172, EC 1.3.8.1). Catalysed by butyryl-CoA dehydrogenase: Dred_1782.
  5-Phosphoribosylamine <=> 5'-Phosphoribosylglycinamide. ATP + 5-Phosphoribosylamine + Glycine <=> ADP + Orthophosphate + 5'-Phosphoribosylglycinamide (R04144, EC 6.3.4.13). Catalysed by phosphoribosylamine---glycine ligase: Dred_2361.
  5'-Phosphoribosylglycinamide <=> 5'-Phosphoribosyl-N-formylglycinamide. 10-Formyltetrahydrofolate + 5'-Phosphoribosylglycinamide <=> Tetrahydrofolate + 5'-Phosphoribosyl-N-formylglycinamide (R04325, EC 2.1.2.2). Catalysed by phosphoribosylglycinamide formyltransferase 1: Dred_2363.
  5'-Phosphoribosyl-N-formylglycinamide <=> 2-(Formamido)-N1-(5'-phosphoribosyl)acetamidine. ATP + 5'-Phosphoribosyl-N-formylglycinamide + L-Glutamine + H2O <=> ADP + Orthophosphate + 2-(Formamido)-N1-(5'-phosphoribosyl)acetamidine + L-Glutamate (R04463, EC 6.3.5.3). Catalysed by phosphoribosylformylglycinamidine synthase subunit PurS: Dred_2368; phosphoribosylformylglycinamidine synthase subunit PurQ / glutaminase: Dred_2367; phosphoribosylformylglycinamidine synthase subunit PurL: Dred_2366.
  2-(Formamido)-N1-(5'-phosphoribosyl)acetamidine <=> Aminoimidazole ribotide. ATP + 2-(Formamido)-N1-(5'-phosphoribosyl)acetamidine <=> ADP + Orthophosphate + Aminoimidazole ribotide (R04208, EC 6.3.3.1). Catalysed by phosphoribosylformylglycinamidine cyclo-ligase: Dred_2364.
  5-Carboxyamino-1-(5-phospho-D-ribosyl)imidazole <=> 1-(5-Phospho-D-ribosyl)-5-amino-4-imidazolecarboxylate (R07405, EC 5.4.99.18). Catalysed by 5-(carboxyamino)imidazole ribonucleotide mutase: Dred_2371.
  1-(5-Phospho-D-ribosyl)-5-amino-4-imidazolecarboxylate <=> 1-(5'-Phosphoribosyl)-5-amino-4-(N-succinocarboxamide)-imidazole. ATP + 1-(5-Phospho-D-ribosyl)-5-amino-4-imidazolecarboxylate + L-Aspartate <=> ADP + Orthophosphate + 1-(5'-Phosphoribosyl)-5-amino-4-(N-succinocarboxamide)-imidazole (R04591, EC 6.3.2.6). Catalysed by phosphoribosylaminoimidazole-succinocarboxamide synthase: Dred_2369.
  1-(5'-Phosphoribosyl)-5-amino-4-(N-succinocarboxamide)-imidazole <=> 1-(5'-Phosphoribosyl)-5-amino-4-imidazolecarboxamide. 1-(5'-Phosphoribosyl)-5-amino-4-(N-succinocarboxamide)-imidazole <=> Fumarate + 1-(5'-Phosphoribosyl)-5-amino-4-imidazolecarboxamide (R04559, EC 4.3.2.2). Catalysed by adenylosuccinate lyase: Dred_2370.
  1-(5'-Phosphoribosyl)-5-amino-4-imidazolecarboxamide <=> 1-(5'-Phosphoribosyl)-5-formamido-4-imidazolecarboxamide. 10-Formyltetrahydrofolate + 1-(5'-Phosphoribosyl)-5-amino-4-imidazolecarboxamide <=> Tetrahydrofolate + 1-(5'-Phosphoribosyl)-5-formamido-4-imidazolecarboxamide (R04560, EC 2.1.2.3). Catalysed by phosphoribosylaminoimidazolecarboxamide formyltransferase / IMP cyclohydrolase: Dred_2362.
  2-Octaprenyl-6-methoxy-1,4-benzoquinone <=> 2-Octaprenyl-3-methyl-6-methoxy-1,4-benzoquinone. 2-Octaprenyl-6-methoxy-1,4-benzoquinone + S-Adenosyl-L-methionine <=> 2-Octaprenyl-3-methyl-6-methoxy-1,4-benzoquinone + S-Adenosyl-L-homocysteine (R04990). Catalysed by demethylmenaquinone methyltransferase / 2-methoxy-6-polyprenyl-1,4-benzoquinol methylase: Dred_2198.
  UDP-glucose <=> D-Glucose 1-phosphate. UTP + D-Glucose 1-phosphate <=> Diphosphate + UDP-glucose (R00289, EC 2.7.7.9). Catalysed by UTP--glucose-1-phosphate uridylyltransferase: Dred_3101.
  D-Fructose <=> D-Fructose 6-phosphate. ATP + D-Fructose <=> ADP + D-Fructose 6-phosphate (R00760, EC 2.7.1.1). Catalysed by hexokinase: Dred_1810.
  Enzyme N6-(dihydrolipoyl)lysine + NAD+ <=> Enzyme N6-(lipoyl)lysine + NADH + H+ (R07618, EC 1.8.1.4). Catalysed by dihydrolipoyl dehydrogenase: Dred_0365, Dred_0608, Dred_2832.

## Other genes on the map
  Dred_2469: pyruvate phosphate dikinase [K01006; EC 2.7.9.1]
  Dred_2076: phosphate:acyl-[acyl carrier protein] acyltransferase [K03621; EC 2.3.1.274]
  Dred_1548: Nitrilase/cyanide hydratase and apolipoprotein N-acyltransferase [K12251; EC 3.5.1.53]

## Modules complete in this genome
  Lysine biosynthesis, DAP aminotransferase pathway, aspartate => lysine (M00527)
  Valine/isoleucine biosynthesis, pyruvate => valine / 2-oxobutanoate => isoleucine (M00019)
  Cysteine biosynthesis, serine => cysteine (M00021)
  Shikimate pathway, phosphoenolpyruvate + erythrose-4P => chorismate (M00022)
  Tryptophan biosynthesis, chorismate => tryptophan (M00023)
  C10-C20 isoprenoid biosynthesis, bacteria (M00364)
  Histidine biosynthesis, PRPP => histidine (M00026)
  Pantothenate biosynthesis, valine/L-aspartate => pantothenate (M00119)
  Threonine biosynthesis, aspartate => homoserine => threonine (M00018)
  C5 isoprenoid biosynthesis, non-mevalonate pathway (M00096)
  Leucine biosynthesis, 2-oxoisovalerate => 2-oxoisocaproate (M00432)
  Heme biosynthesis, archaea, siroheme => heme (M00847)
  dTDP-L-Rha biosynthesis, Glc-1P => dTDP-L-Rha (M00793)

## Related pathways
  Glycolysis / Gluconeogenesis; Citrate cycle (TCA cycle); Pentose phosphate pathway; Ascorbate and aldarate metabolism; Ubiquinone and other terpenoid-quinone biosynthesis; Arginine biosynthesis; Purine metabolism; Alanine, aspartate and glutamate metabolism; Glycine, serine and threonine metabolism; Monobactam biosynthesis; Cysteine and methionine metabolism; Valine, leucine and isoleucine degradation; Valine, leucine and isoleucine biosynthesis; Lysine biosynthesis; Carbapenem biosynthesis; Histidine metabolism; Tryptophan metabolism; Phenylalanine, tyrosine and tryptophan biosynthesis; Novobiocin biosynthesis; Starch and sucrose metabolism; Streptomycin biosynthesis; Polyketide sugar unit biosynthesis; Acarbose and validamycin biosynthesis; Glycerophospholipid metabolism; alpha-Linolenic acid metabolism; Glyoxylate and dicarboxylate metabolism; Butanoate metabolism; Riboflavin metabolism; Pantothenate and CoA biosynthesis; Porphyrin metabolism; Terpenoid backbone biosynthesis; Biosynthesis of various plant secondary metabolites; Biosynthesis of vancomycin group antibiotics
